One subsystem of EMBL GEMs Wolbachia endosymbiont strain TRS of Brugia malayi, a genome-scale metabolic model of Wolbachia endosymbiont strain TRS of Brugia malayi: 9 reactions.
The model file names no subsystems; reactions are grouped by the subsystem or pathway that their identifiers have in BiGG, VMH, KEGG or MetaCyc, so a group may be only a fragment of its pathway.

reaction | equation | compartment | EC | gene rule | PMID
FASm220 | 3 H+ + (S)-Methylmalonyl-CoA + 2 NADPH + Arachidic acid -> CO2 + CoA + H2O + 2 NADP+ + Methyl behenic acid | cytosol | - | - | -
FASm240 | 3 H+ + (S)-Methylmalonyl-CoA + 2 NADPH + Methyl behenic acid -> CO2 + CoA + H2O + 2 NADP+ + Dimethyl lignoceric acid | cytosol | - | - | -
FASm260 | 3 H+ + (S)-Methylmalonyl-CoA + 2 NADPH + Dimethyl lignoceric acid -> CO2 + CoA + H2O + 2 NADP+ + Tri-methyl hexacosanoate | cytosol | - | - | -
FASm280 | 3 H+ + (S)-Methylmalonyl-CoA + 2 NADPH + Tri-methyl hexacosanoate -> CO2 + CoA + H2O + 2 NADP+ + Tetra-methyl octacosanoate | cytosol | - | - | -
PDIMAS | 2 H+ + 2 Tetra-methyl octacosanoate + Phthiocerol A -> 2 H2O + Phthiocerol dimycocerosate A (Mtb) | cytosol | - | - | -
PREPTHS | 14 H+ + 2 Malonyl-CoA + 2 (S)-Methylmalonyl-CoA + 10 NADPH + Eicosanoyl-ACP (n-C20:0) -> 2 CO2 + 4 CoA + 5 H2O + 10 NADP+ + Phthiocerol precursor bound ACP | cytosol | - | - | -
PREPHACPH | H2O + Phthiocerol precursor bound ACP -> Acyl carrier protein + H+ + Phthiocerol precursor | cytosol | - | - | -
PHTHDLS | H+ + Phthiocerol precursor -> CO2 + Phthiodolone | cytosol | - | - | -
PHTHS | S-Adenosyl-L-methionine + NADPH + Phthiodolone -> S-Adenosyl-L-homocysteine + NADP+ + Phthiocerol A | cytosol | - | - | -

Subsystem: Membrane Metabolism